AGORA2 Escherichia coli P0305260 12: Valine, leucine, and isoleucine metabolism
Organism: Escherichia coli P0305260 12
29 reactions and 29 genes.

1. acyl-CoA dehydrogenase (Isobutiryl-CoA), EC 1.3.8.1
   2 isobutyryl-CoA(4-) + O2 → 2 2-Methylprop-2-enoyl-CoA + 2 Water  (cytosol)
   Genes: ECP030526012_RS01210

2. dihydroxy-acid dehydratase (2,3-dihydroxy-3-methylbutanoate), EC 4.2.1.9
   (R)-2,3-Dihydroxy-3-methylbutanoate → 3-methyl-2-oxobutanoate + Water  (cytosol)
   Genes: 1116086.3.4015.peg

3. 3-methyl-2-oxobutanoate synthase, EC 2.3.3.13, 4.1.3.12
   3-Carboxy-3-hydroxy-4-methylpentanoate + Coenzyme A + proton ⇌ 3-methyl-2-oxobutanoate + Acetyl-CoA + Water  (cytosol)
   Genes: 1116086.3.61.peg

4. Valine Transaminase, EC 2.6.1.42, 2.6.1.6
   2-Oxoglutarate + L-valine ⇌ 3-methyl-2-oxobutanoate + L-glutamate  (cytosol)
   Genes: 1116086.3.4014_18.peg

5. Valine-pyruvate aminotransferase, reversible, EC 2.6.1.66
   Pyruvate + L-valine ⇌ 3-methyl-2-oxobutanoate + L-alanine  (cytosol)
   Genes: 1116086.3.3805.peg

6. Isoleucine Transaminase, EC 2.6.1.42
   2-Oxoglutarate + L-isoleucine ⇌ 3-methyl-2-oxopentanoate + L-glutamate  (cytosol)
   Genes: 1116086.3.4014_18.peg

7. 2-oxoisovalerate dehydrogenase (acylating; 3-methyl-2-oxopentanoate), EC 1.2.1.25
   3-methyl-2-oxopentanoate + Coenzyme A + Nicotinamide adenine dinucleotide → 2-methylbutanoyl-CoA(4-) + Carbon dioxide + Nicotinamide adenine dinucleotide - reduced  (cytosol)

8. (S)-2-methylbutanoyl-CoA:oxygen 2,3-oxidoreductase, EC 1.3.8.1
   2 2-methylbutanoyl-CoA(4-) + O2 → 2 2-methylcrotonoyl-CoA(4-) + 2 Water  (cytosol)
   Genes: ECP030526012_RS01210

9. Leucine Transaminase, EC 2.6.1.42, 2.6.1.6, 2.6.1.67
   2-Oxoglutarate + L-leucine ⇌ 4-methyl-2-oxopentanoate + L-glutamate  (cytosol)
   Genes: 1116086.3.4014_18.peg

10. 2-oxoisovalerate dehydrogenase (acylating; 4-methyl-2-oxopentaoate), EC 1.2.1.25
   4-methyl-2-oxopentanoate + Coenzyme A + Nicotinamide adenine dinucleotide ⇌ Carbon dioxide + Isovaleryl-CoA + Nicotinamide adenine dinucleotide - reduced  (cytosol)

11. 3 hydroxyisobutyrate dehydrogenase, EC 1.1.1.31
   3-hydroxy-2-methylpropanoate + Nicotinamide adenine dinucleotide → 2-methyl-3-oxopropanoate + proton + Nicotinamide adenine dinucleotide - reduced  (cytosol)
   Genes: ECP030526012_RS20680 or ECP030526012_RS13000

12. (2R,3S)-3-methylmalate:NAD+ oxidoreductase
   D-erythro-3-Methylmalate + Nicotinamide adenine dinucleotide → 2-Oxobutanoate + Carbon dioxide + Nicotinamide adenine dinucleotide - reduced  (cytosol)
   Genes: 1116086.3.60.peg

13. (S)-2-Aceto-2-hydroxybutanoate pyruvate-lyase (carboxylating), EC 2.2.1.6
   2-Oxobutanoate + Hydroxy ethyl Thiamin diphosphate ⇌ (S)-2-Aceto-2-hydroxybutanoate + Thiamine diphosphate  (cytosol)
   Genes: 1116086.3.3924_7.peg or 1116086.3.3925_6.peg or 1116086.3.4012_6.peg or 1116086.3.4013_7.peg or 1116086.3.65_6.peg or 1116086.3.66_7.peg

14. (S)-2-Aceto-2-hydroxybutanoate isomerase, EC 1.1.1.86, 5.4.99.3
   (S)-2-Aceto-2-hydroxybutanoate ⇌ (R)-3-Hydroxy-3-methyl-2-oxopentanoate  (cytosol)
   Genes: ECP030526012_RS20325

15. (R)-2,3-Dihydroxy-3-methylpentanoate:NADP+ oxidoreductase, EC 1.1.1.86
   (R)-2,3-Dihydroxy-3-methylpentanoate + Nicotinamide adenine dinucleotide phosphate ⇌ (R)-3-Hydroxy-3-methyl-2-oxopentanoate + proton + Nicotinamide adenine dinucleotide phosphate - reduced  (cytosol)
   Genes: ECP030526012_RS20325

16. ketol-acid reductoisomerase (2-Acetolactate), EC 1.1.1.86
   (S)-2-Aceto-2-hydroxybutanoate + proton + Nicotinamide adenine dinucleotide phosphate - reduced ⇌ (R)-2,3-Dihydroxy-3-methylpentanoate + Nicotinamide adenine dinucleotide phosphate  (cytosol)
   Genes: 1116086.3.4018.peg

17. Dihydroxy-acid dehydratase (2,3-dihydroxy-3-methylpentanoate), EC 4.2.1.9
   (R)-2,3-Dihydroxy-3-methylpentanoate → 3-methyl-2-oxopentanoate + Water  (cytosol)
   Genes: 1116086.3.4015.peg

18. pyruvatethiamin diphosphate acetaldehydetransferase, EC 2.2.1.6
   proton + Pyruvate + Thiamine diphosphate → Carbon dioxide + Hydroxy ethyl Thiamin diphosphate  (cytosol)
   Genes: ((ECP030526012_RS19790 or ECP030526012_RS20300 or ECP030526012_RS00335) and (ECP030526012_RS00330 or ECP030526012_RS19795 or ECP030526012_RS20295)) or ECP030526012_RS00515

19. 2-Acetolactate pyruvate-lyase (carboxylating), EC 2.2.1.6
   (S)-2-Acetolactate + Thiamine diphosphate ⇌ Hydroxy ethyl Thiamin diphosphate + Pyruvate  (cytosol)
   Genes: 1116086.3.3924_7.peg or 1116086.3.3925_6.peg or 1116086.3.4012_6.peg or 1116086.3.4013_7.peg or 1116086.3.65_6.peg or 1116086.3.66_7.peg

20. Lipoamide synthase, EC 1.2.4.1
   S-Acetyldihydrolipoamide + Thiamine diphosphate → Hydroxy ethyl Thiamin diphosphate + lipoamide  (cytosol)
   Genes: ECP030526012_RS00515

21. 3-isopropylmalate dehydrogenase (EC 1.1.1.85)
   3-Carboxy-2-hydroxy-4-methylpentanoate + Nicotinamide adenine dinucleotide ⇌ 3-Carboxy-4-methyl-2-oxopentanoate + proton + Nicotinamide adenine dinucleotide - reduced  (cytosol)
   Genes: 1116086.3.60.peg

22. 2-Oxo-4-methyl-3-carboxypentanoate decarboxylation, EC 1.1.1.85
   3-Carboxy-4-methyl-2-oxopentanoate + proton → 4-methyl-2-oxopentanoate + Carbon dioxide  (cytosol)

23. 3-isopropylmalate dehydratase, EC 4.2.1.33
   3-Carboxy-2-hydroxy-4-methylpentanoate ⇌ 2-Isopropylmaleate + Water  (cytosol)
   Genes: 1116086.3.58_16.peg or 1116086.3.59_15.peg

24. 2-isopropylmalate hydratase, EC 4.2.1.33
   2-Isopropylmaleate + Water ⇌ 3-Carboxy-3-hydroxy-4-methylpentanoate  (cytosol)
   Genes: 1116086.3.58_16.peg or 1116086.3.59_15.peg

25. ketol-acid reductoisomerase (2,3-dihydroxy-3-methylbutanoate), EC 1.1.1.86
   (R)-2,3-Dihydroxy-3-methylbutanoate + Nicotinamide adenine dinucleotide phosphate ⇌ (S)-2-Acetolactate + proton + Nicotinamide adenine dinucleotide phosphate - reduced  (cytosol)
   Genes: 1116086.3.4018.peg

26. (S)-2-Acetolactate isomerase, EC 5.4.99.3, 1.1.1.86
   (S)-2-Acetolactate ⇌ 2-Oxo-3-hydroxyisovalerate  (cytosol)
   Genes: 1116086.3.4018.peg

27. ketol-acid reductoisomerase (2,3-dihydroxy-3-methylbutanoate), EC 1.1.1.86
   (R)-2,3-Dihydroxy-3-methylbutanoate + Nicotinamide adenine dinucleotide phosphate ⇌ 2-Oxo-3-hydroxyisovalerate + proton + Nicotinamide adenine dinucleotide phosphate - reduced  (cytosol)
   Genes: 1116086.3.4018.peg

28. 2-Methylacetyl-CoA thiolase, EC 2.3.1.16
   2-methylacetoacetyl-CoA(4-) + Coenzyme A → Acetyl-CoA + Propanoyl-CoA  (cytosol)
   Genes: ECP030526012_RS20675 or ECP030526012_RS12385 or ECP030526012_RS13005

29. Methylmalonyl Coenzyme A Decarboxylase, EC 4.1.1.9
   proton + (S)-methylmalonyl-CoA(5-) → Carbon dioxide + Propanoyl-CoA  (cytosol)
   Genes: ECP030526012_RS15815

Genes: ECP030526012_RS20325, 1116086.3.61.peg, 1116086.3.3924_7.peg, 1116086.3.3925_6.peg, 1116086.3.4012_6.peg, 1116086.3.4013_7.peg, 1116086.3.65_6.peg, 1116086.3.66_7.peg, ECP030526012_RS19790, ECP030526012_RS20300, ECP030526012_RS00335, ECP030526012_RS00330, ECP030526012_RS19795, ECP030526012_RS20295, ECP030526012_RS00515, ECP030526012_RS01210, 1116086.3.4018.peg, 1116086.3.4015.peg, ECP030526012_RS20680, ECP030526012_RS13000, 1116086.3.4014_18.peg, 1116086.3.60.peg, 1116086.3.58_16.peg, 1116086.3.59_15.peg, ECP030526012_RS20675, ECP030526012_RS12385, ECP030526012_RS13005, ECP030526012_RS15815, 1116086.3.3805.peg